D-galactose degradation I (Leloir pathway) in an organism or community that the file does not name
Subsystem of agita_genomic (mishakula-group/Dechloromonas_agitata_GSM), a genome-scale metabolic model of an organism or community that the file does not name. It holds 8 reactions and 2 genes.

reaction | equation | compartment | EC | gene rule | PMID
UDPglucose 4-epimerase | UDP-glucose-c0 ⇌ UDP-galactose-c0 | cytosol | 5.1.3.2 | NZ_KI912532_1_1341163_1342161 | -
UDP-N-acetyl-D-glucosamine 4-epimerase | UDP-N-acetylglucosamine-c0 ⇌ UDP-N-acetyl-D-galactosamine-c0 | cytosol | 5.1.3.7 | NZ_KI912532_1_1341163_1342161 | -
alpha-D-Glucose 1-phosphate 1,6-phosphomutase | Glucose-1-phosphate-c0 ⇌ D-glucose-6-phosphate-c0 | cytosol | 5.4.2.2, 2.7.5.1 | NZ_KI912532_1_3613398_3614762 | -
D-Ribose 1,5-phosphomutase | Ribose 1-phosphate-c0 ⇌ ribose-5-phosphate | cytosol | 5.4.2.2, 2.7.5.1 | NZ_KI912532_1_3613398_3614762 | -
dTDPglucose 4-epimerase | dTDPglucose-c0 ⇌ dTDP-galactose | cytosol | 5.1.3.2 | NZ_KI912532_1_1341163_1342161 | -
alpha-D-Hexose 1-phosphate 1,6-phosphomutase | alpha-D-Hexose 1-phosphate ⇌ alpha-D-Hexose 6-phosphate | cytosol | 5.4.2.2, 2.7.5.1 | NZ_KI912532_1_3613398_3614762 | -
alpha-D-glucose 1,6-phosphomutase | Glucose-1-phosphate-c0 ⇌ beta-D-Glucose 6-phosphate-c0 | cytosol | 5.4.2.2, 2.7.5.1 | NZ_KI912532_1_3613398_3614762 | -
D-Ribose 1,5-phosphomutase | Ribose 1-phosphate-c0 ⇌ alpha-D-Ribose 5-phosphate-c0 | cytosol | 5.4.2.2, 2.7.5.1 | NZ_KI912532_1_3613398_3614762 | -